Generated by homology with MetaCyc database (JunGeng/Microbiota-D3): 1,3-propanediol biosynthesis (engineered)
Organism: Roseburia intestinalis
4 reactions and 6 genes.

1. glucokinase;alpha-D-glucopyranose 6-kinase;ATP:D-glucose 6-phosphotransferase;hexokinase (GLUCOKIN-RXN), EC 2.7.1.1, 2.7.1.2
   ATP + D-Glucose → ADP + D-glucose-6-phosphate + H+  (system)
   Genes: WP_006856887.1 or WP_044998904.1

2. phosphohexose isomerase;phosphoglucose isomerase;glucose-6-phosphate isomerase;Glucose-6-phosphate isomerase;glucose 6-phosphate isomerase (PGLUCISOM-RXN), EC 5.3.1.9
   D-glucose-6-phosphate ⇌ beta-D-fructofuranose 6-phosphate  (system)
   Genes: WP_044999084.1

3. 6-phosphofructokinase;6-phosphofructose kinase (6PFRUCTPHOS-RXN), EC 2.7.1.11
   ATP + beta-D-fructofuranose 6-phosphate → ADP + beta-D-fructose 1,6-bisphosphate + H+  (system)
   Genes: WP_006855573.1 or WP_015561561.1

4. fructose-bisphosphate aldolase;fructose-1,6-bisphosphate aldolase;D-fructose-1,6-bisphosphate D-glyceraldehyde-3-phosphate-lyase (glycerone-phosphate-forming);fructose bisphosphate aldolase;D-fructose 1,6-bisphosphate aldolase (F16ALDOLASE-RXN), EC 4.1.2.13
   beta-D-fructose 1,6-bisphosphate ⇌ glycerone phosphate + D-glyceraldehyde 3-phosphate  (system)
   Genes: WP_006855227.1